AGORA2 Escherichia coli O113 H21 str CL 3: Lipopolysaccharide biosynthesis
Organism: Escherichia coli O113 H21 str CL 3
30 reactions and 20 genes.

1. 3-deoxy-D-manno-octulosonic-acid 8-phosphate synthease, reversible, EC 2.5.1.55
   D-Arabinose 5-phosphate + H2O + Phosphoenolpyruvate ⇌ 3-Deoxy-D-manno-octulosonate 8-phosphate + phosphate  (cytosol)
   Genes: KEM_RS0115300

2. 3-deoxy-manno-octulosonate-8-phosphatase, EC 3.1.3.45
   H2O + 3-Deoxy-D-manno-octulosonate 8-phosphate → 3-Deoxy-D-manno-2-octulosonate + phosphate  (cytosol)
   Genes: KEM_RS0113405

3. 3-deoxy-manno-octulosonate cytidylyltransferase, EC 2.7.7.38
   CTP + 3-Deoxy-D-manno-2-octulosonate → CMP-3-deoxy-D-manno-octulosonate + Diphosphate  (cytosol)
   Genes: KEM_RS0104805

4. 3-deoxy-D-manno-octulosonic acid transferase, EC 2.4.99.13
   CMP-3-deoxy-D-manno-octulosonate + KDO-lipid IV(A) ⇌ CMP + H+ + KDO(2)-lipid IV(A)  (cytosol)

5. Endotoxin Synthesis (lauroyl transferase), EC 2.3.1.-
   Dodecanoyl-ACP (n-C12:0ACP) + KDO(2)-lipid IV(A) → acyl carrier protein + KDO(2)-lipid IV(A) with laurate  (cytosol)
   Genes: KEM_RS0119385 or KEM_RS0121065 or KEM_RS0110360

6. Endotoxin Synthesis (myristoyl transferase), EC 2.3.1.-
   KDO(2)-lipid IV(A) with laurate + Myristoyl-ACP (n-C14:0ACP) → acyl carrier protein + KDO(2)-lipid (A)  (cytosol)

7. heptosyltransferase I (LPS core synthesis), EC 2.4.1.-
   ADP-L-glycero-D-manno-heptose + KDO(2)-lipid (A) → ADP + H+ + heptosyl-kdo2-lipidA  (cytosol)
   Genes: KEM_RS0101625

8. heptosyltransferase II (LPS core synthesis), EC 2.4.1.-
   ADP-L-glycero-D-manno-heptose + heptosyl-kdo2-lipidA → ADP + H+ + heptosyl-heptosyl-kdo2-lipidA  (cytosol)
   Genes: KEM_RS0101630

9. LPS heptose kinase I (LPS core synthesis), EC 2.7.1.166
   ATP + heptosyl-heptosyl-kdo2-lipidA → ADP + H+ + phospho-heptosyl-heptosyl-kdo2-lipidA  (cytosol)
   Genes: KEM_RS0101590

10. heptosyltransferase III (LPS core synthesis), EC 2.4.1.-
   ADP-L-glycero-D-manno-heptose + phospho-heptosyl-heptosyl-kdo2-lipidA → ADP + H+ + heptosyl-phospho-heptosyl-heptosyl-kdo2-lipidA  (cytosol)
   Genes: KEM_RS0101580

11. LPS heptose kinase II (LPS core synthesis), EC 2.7.1.167
   ATP + heptosyl-phospho-heptosyl-heptosyl-kdo2-lipidA → ADP + H+ + phospho-heptosyl-phospho-heptosyl-heptosyl-kdo2-lipidA  (cytosol)
   Genes: KEM_RS0101605

12. 3-deoxy-D-manno-octulosonic acid transferase III (LPS core biosynthesis), EC 2.4.99.12
   CMP-3-deoxy-D-manno-octulosonate + phospho-heptosyl-phospho-heptosyl-heptosyl-kdo2-lipidA → CMP + H+ + kdo-phospho-heptosyl-phospho-heptosyl-heptosyl-kdo2-lipidA  (cytosol)

13. rhamnosyltransferase I (LPS core biosynthesis), EC 2.4.1.-
   dTDP-L-rhamnose + kdo-phospho-heptosyl-phospho-heptosyl-heptosyl-kdo2-lipidA → dTDP + H+ + inner core oligosaccharide lipid A (E coli)  (cytosol)

14. glucosyltransferase I (LPS core synthesis), EC 2.4.1.-
   inner core oligosaccharide lipid A (E coli) + UDPglucose → glucosyl-inner core oligosaccharide lipid A + H+ + UDP  (cytosol)
   Genes: KEM_RS0101585

15. galactosyltransferase I (LPS core synthesis), EC 2.4.1.-
   glucosyl-inner core oligosaccharide lipid A + UDPglucose → galactosyl-glucosyl-inner core oligosaccharide lipid A + H+ + UDP  (cytosol)

16. glucosyltransferase II (LPS core synthesis), EC 2.4.1.-
   galactosyl-glucosyl-inner core oligosaccharide lipid A + UDPglucose → glucosyl-galactosyl-glucosyl-inner core oligosaccharide lipid A + H+ + UDP  (cytosol)

17. glucosyltransferase III (LPS core synthesis), EC 2.4.1.-
   glucosyl-galactosyl-glucosyl-inner core oligosaccharide lipid A + UDPglucose → glucosyl-glucosyl-galactosyl-glucosyl-inner core oligosaccharide lipid A + H+ + UDP  (cytosol)
   Genes: KEM_RS0101610

18. heptosyltransferase IV (LPS core synthesis), EC 2.4.1.56
   ADP-L-glycero-D-manno-heptose + glucosyl-glucosyl-galactosyl-glucosyl-inner core oligosaccharide lipid A → ADP + core oligosaccharide lipid A + H+  (cytosol)

19. 3-deoxy-D-manno-octulosonic acid transferase, EC 2.4.99.12
   CMP-3-deoxy-D-manno-octulosonate + 2,3,23-Tetrakis(beta-hydroxymyristoyl)-D-glucosaminyl-1,6-beta-D-glucosamine 1,4-bisphosphate → CMP + H+ + KDO-lipid IV(A)  (cytosol)

20. sedoheptulose 7-phosphate isomerase (reversible), EC 5.3.1.-
   Sedoheptulose 7-phosphate ⇌ D-Glycero-D-manno-heptose 7-phosphate  (cytosol)

21. D-glycero-D-manno-heptose 7-phosphate kinase, EC 2.7.1.167, 2.7.7.70
   ATP + D-Glycero-D-manno-heptose 7-phosphate → ADP + D-Glycero-D-manno-heptose 1,7-bisphosphate + H+  (cytosol)

22. D-glycero-D-manno-heptose 1,7-bisphosphate phosphatase, EC 3.1.3.82, 3.1.3.83
   D-Glycero-D-manno-heptose 1,7-bisphosphate + H2O → D-Glycero-D-manno-heptose 1-phosphate + phosphate  (cytosol)
   Genes: KEM_RS0113790

23. D-glycero-D-manno-hepose 1-phosphate adenyltransferase, EC 2.7.1.167, 2.7.7.70
   ATP + D-Glycero-D-manno-heptose 1-phosphate + H+ → ADP-D-glycero-D-manno-heptose + Diphosphate  (cytosol)

24. ADP-D-glycero-D-manno-heptose epimerase, EC 5.1.3.20
   ADP-D-glycero-D-manno-heptose → ADP-L-glycero-D-manno-heptose  (cytosol)
   Genes: KEM_RS0101635

25. dTDP-4-dehydrorhamnose reductase, reversible, EC 1.1.1.133
   dTDP-4-dehydro-6-deoxy-L-mannose(2-) + H+ + NADPH ⇌ dTDP-L-rhamnose + NADP+  (cytosol)

26. UDP-3-O-acetylglucosamine deacetylase, EC 3.5.1.108
   H2O + UDP-3-O-(3-hydroxytetradecanoyl)-N-acetylglucosamine → Acetate + UDP-3-O-(3-hydroxytetradecanoyl)-D-glucosamine  (cytosol)
   Genes: KEM_RS0107635

27. UDP-3-O-(3-hydroxymyristoyl)glucosamine acyltransferase, EC 2.3.1.191
   (R)-3-Hydroxytetradecanoyl-[acyl-carrier protein] + UDP-3-O-(3-hydroxytetradecanoyl)-D-glucosamine → acyl carrier protein + H+ + UDP-2,3-bis(3-hydroxytetradecanoyl)glucosamine  (cytosol)
   Genes: KEM_RS0104305

28. Lipid A disaccaride synthase, EC 2.4.1.182
   2,3-Bis(3-hydroxytetradecanoyl)-beta-D-glucosaminyl 1-phosphate + UDP-2,3-bis(3-hydroxytetradecanoyl)glucosamine → H+ + Lipid A Disaccharide + UDP  (cytosol)
   Genes: KEM_RS0104290

29. Tetraacyldisaccharide 4kinase, EC 2.7.1.130
   ATP + Lipid A Disaccharide → ADP + H+ + 2,3,23-Tetrakis(beta-hydroxymyristoyl)-D-glucosaminyl-1,6-beta-D-glucosamine 1,4-bisphosphate  (cytosol)
   Genes: KEM_RS0104790

30. UDP-sugar hydrolase, EC 3.6.1.45
   H2O + UDP-2,3-bis(3-hydroxytetradecanoyl)glucosamine → 2 H+ + 2,3-Bis(3-hydroxytetradecanoyl)-beta-D-glucosaminyl 1-phosphate + UMP  (cytosol)
   Genes: KEM_RS0107110